One subsystem of filtered-Reactions.tbl (DriesClose/Validation-PaRMMoSaHN), a genome-scale metabolic model of an organism or community that the file does not name: 6 reactions and 4 genes.

reaction | equation | compartment | EC | gene rule | PMID
N6-(1,2-dicarboxyethyl)AMP AMP-lyase (fumarate-forming) | Adenylosuccinate ⇌ AMP + Fumarate | cytosol | 4.3.2.2 | KDHFCO_04125 | -
1-(5'-Phosphoribosyl)-5-amino-4-(N-succinocarboxamide)-imidazole AMP-lyase | SAICAR ⇌ H+ + Fumarate + AICAR | cytosol | 4.3.2.2 | KDHFCO_04125 | -
10-Formyltetrahydrofolate:5'-phosphoribosyl-5-amino-4-imidazolecarboxamide formyltransferase | 10-Formyltetrahydrofolate + AICAR ⇌ Tetrahydrofolate + FAICAR | cytosol | 2.1.2.3 | KDHFCO_05210 | -
IMP 1,2-hydrolase (decyclizing) | H2O + IMP ⇌ FAICAR | cytosol | 3.5.4.10 | KDHFCO_05210 | -
NCAIR synthetase and NCAIR mutase | ATP + H2CO3 + AIR → Phosphate + H+ + ADP + 5'-Phosphoribosyl-4-carboxy-5-aminoimidazole | cytosol | 6.3.4.18 | KDHFCO_05250 | -
1-(5-Phosphoribosyl)-5-amino-4-carboxyimidazole:L-aspartate ligase (ADP-forming) | ATP + L-Aspartate + 5'-Phosphoribosyl-4-carboxy-5-aminoimidazole → Phosphate + H+ + ADP + SAICAR | cytosol | 6.3.2.6 | KDHFCO_05085 | -

Genes: KDHFCO_04125, KDHFCO_05210, KDHFCO_05085, KDHFCO_05250

Subsystem: IMPSYN-HIGH-HCO3